Cardiolipin Biosynthesis CL(14:1(11Z)/14:1(9Z)/15:0/29:0) (SMP0008692, PW009550)

Organism: Saccharomyces cerevisiae
Category: Metabolite Pathway / Metabolic

Summary
The biosynthesis of cardiolipin (CL) begins in the endoplasmic reticulum. Glycerone phosphate interacts with an NADPH resulting in the release of NADP and glycerol 3-phosphate. Glycerol 3-phosphate reacts with glycerol-3-phosphate O-acyltransferase resulting in the release of 1-acyl-sn-glycerol 3-phosphate (lysophosphatidic acid or LysoPA). The resulting compound reacts with an acyl-CoA via lysophosphatidate acyltransferase, resulting in the release of a phosphatidic acid (PA or 1,2-diacyl-sn-glycerol 3-phosphate). Phosphatidic acid is transported to the mitochondrial outer membrane. Once in, it gets transported into the mitochondrial inner membrane. The phosphatidic acid reacts with cytidine triphosphate through a phosphatidate cytidyltransferase resulting in the release of a CDP-diacylglycerol (CDP-DG). The resulting compound reacts with a glycerol 3-phosphate through a CDP-diacylglycerol-glycerol-3-phosphate 3-phosphatidyltransferase resulting in the release of cytidine monophosphate and phosphatidylglycerophosphate (PGP). PGP reacts with phosphatidylglycerophosphatase GEP4 resulting in the release of phosphatidylglycerol (PG). PG reacts with a CDP-DG through a cardiolipin synthase resulting in the release of CL and cytidine monophosphate. Cardiolipin remodelling begins with the removal of an acyl chain to form 1-monolysocardiolipin (1-MLCL) via the lipase Cld1p. This is followed by the enzyme Taz1p transferring an acyl chain from a phospholipid (e.g. phosphatidylcholine) to reform cardiolipin.

Proteins
Glycerol-3-phosphate O-acyltransferase 2 (GPT2, P36148); Glycerol-3-phosphate O-acyltransferase 1 (SCT1, P32784); acyl-CoA:lyso-phospholipid acyltransferase (ALE1, Q08548); Probable 1-acyl-sn-glycerol-3-phosphate acyltransferase (SLC1, P33333); Lipase 4 (TGL4, P36165); Lysophosphatidic acid:oleoyl-CoA acyltransferase 1 (LOA1, Q06508); Lipase 5 (TGL5, Q12043); CDP-diacylglycerol--glycerol-3-phosphate 3-phosphatidyltransferase (PGS1, P25578); Phosphatidate cytidylyltransferase, mitochondrial (TAM41, P53230); Phosphatidylglycerophosphatase GEP4, mitochondrial (GEP4, P38812); Protein UPS1, mitochondrial (UPS1, Q05776); Mitochondrial distribution and morphology protein 34 (MDM34, P53083); Phosphatidate cytidylyltransferase (CDS1, P38221); Mitochondrial distribution and morphology protein 35 (MDM35, O60200); Maintenance of mitochondrial morphology protein 1 (MMM1, P41800); Mitochondrial distribution and morphology protein 10 (MDM10, P18409); Mitochondrial distribution and morphology protein 12 (MDM12, Q92328); Cardiolipin synthase (CMP-forming) (CRD1, Q07560); lipase Cldp1 (CENPK1137D_3078, N1P9W4); transacylase Taz1p (CENPK1137D_1833, N1NWI7)

Metabolites
(2E)-Hexadecenoyl-CoA; 1-MLCL(0:0/16:0/16:0/16:0); 1-palmitoylglycerol 3-phosphate; 2-MLCL(16:0/16:0/16:0/0:0); CDP-DG(14:1(11Z)/14:1(9Z)); CDP-DG(15:0/29:0); CL(14:1(11Z)/14:1(9Z)/15:0/29:0); Coenzyme A; Cytidine monophosphate; Cytidine triphosphate; Glycerol 3-phosphate; Glycerone phosphate; Hydrogen Ion; NADP; NADPH; PA(14:1(11Z)/14:1(9Z)); PG(16:0/16:0); PGP(16:0/16:0); Palmityl-CoA; Phosphate; Pyrophosphate; Water

Steps
1. Hydrogen Ion + Glycerone phosphate + NADPH => NADP + Glycerol 3-phosphate
2. (2E)-Hexadecenoyl-CoA + Glycerol 3-phosphate => Coenzyme A + 1-palmitoylglycerol 3-phosphate; catalysed by Glycerol-3-phosphate O-acyltransferase (GPT2, SCT1)
3. Palmityl-CoA + 1-palmitoylglycerol 3-phosphate => Coenzyme A + PA(14:1(11Z)/14:1(9Z)); catalysed by oleoyl-CoA: lysophosphatidate acyltransferase (LOA1, ALE1, TGL4, SLC1, TGL5)
4. Transport: PA(14:1(11Z)/14:1(9Z)) [Mitochondrial Outer Membrane] => PA(14:1(11Z)/14:1(9Z)) [Inner Membrane]; transporter: Ups1/Mdm35p heterodimer (UPS1, MDM35)
5. Transport: PA(14:1(11Z)/14:1(9Z)) [Endoplasmic Reticulum] => PA(14:1(11Z)/14:1(9Z)) [Mitochondrial Outer Membrane]; transporter: ERMES COMPLEX (MMM1, MDM12, MDM10, MDM34)
6. PA(14:1(11Z)/14:1(9Z)) + Cytidine triphosphate + Hydrogen Ion => CDP-DG(14:1(11Z)/14:1(9Z)) + Pyrophosphate; catalysed by Phosphatidate cytidylyltransferase (CDS1, TAM41); EC 2.7.7.41
7. CDP-DG(14:1(11Z)/14:1(9Z)) + Glycerol 3-phosphate => Cytidine monophosphate + PGP(16:0/16:0) + Hydrogen Ion; catalysed by CDP-diacylglycerol--glycerol-3-phosphate 3-phosphatidyltransferase (PGS1); EC 2.7.8.5
8. Water + PGP(16:0/16:0) => PG(16:0/16:0) + Phosphate; catalysed by Phosphatidylglycerophosphatase GEP4, mitochondrial (GEP4); EC 3.1.3.27
9. PG(16:0/16:0) + CDP-DG(15:0/29:0) => Cytidine monophosphate + Hydrogen Ion + CL(14:1(11Z)/14:1(9Z)/15:0/29:0); catalysed by Cardiolipin synthase (CMP-forming) (CRD1); EC 2.7.8.41
10. CL(14:1(11Z)/14:1(9Z)/15:0/29:0) => CL(14:1(11Z)/14:1(9Z)/15:0/29:0) (the change is not specified)
11. CL(14:1(11Z)/14:1(9Z)/15:0/29:0) => 1-MLCL(0:0/16:0/16:0/16:0); catalysed by lipase Cldp1 (CENPK1137D_3078)
12. 1-MLCL(0:0/16:0/16:0/16:0) => 2-MLCL(16:0/16:0/16:0/0:0)
13. 2-MLCL(16:0/16:0/16:0/0:0) => 2-MLCL(16:0/16:0/16:0/0:0) (the change is not specified)
14. 2-MLCL(16:0/16:0/16:0/0:0) => CL(14:1(11Z)/14:1(9Z)/15:0/29:0); catalysed by transacylase Taz1p (CENPK1137D_1833)

References
PMID 8196651, PMID 7961476, PMID 15210723, PMID 7476212, PMID 8789261, PMID 9169874, PMID 11544256, PMID 8196765, PMID 24374639, PMID 7608137, PMID 1332308, PMID 8972579, PMID 8203164